# Cardiolipin Biosynthesis CL(15:0/15:0/i-21:0/i-21:0) (SMP0204650)

Organism: Homo sapiens
Category: Metabolite Pathway / Metabolic

## Description
Cardiolipin (CL) is an important component of the inner mitochondrial membrane where it constitutes about 20% of the total lipid composition. It is essential for the optimal function of numerous enzymes that are involved in mitochondrial energy metabolism (Wikipedia). Cardiolipin biosynthesis occurs mainly in the mitochondria, but there also exists an alternative synthesis route for CDP-diacylglycerol that takes place in the endoplasmic reticulum. This second route may supplement this pathway. All membrane-localized enzymes are coloured dark green in the image. First, dihydroxyacetone phosphate (or glycerone phosphate) from glycolysis is used by the cytosolic enzyme glycerol-3-phosphate dehydrogenase [NAD(+)] to synthesize sn-glycerol 3-phosphate. Second, the mitochondrial outer membrane enzyme glycerol-3-phosphate acyltransferase esterifies an acyl-group to the sn-1 position of sn-glycerol 3-phosphate to form 1-acyl-sn-glycerol 3-phosphate (lysophosphatidic acid or LPA). Third, the enzyme 1-acyl-sn-glycerol-3-phosphate acyltransferase converts LPA into phosphatidic acid (PA or 1,2-diacyl-sn-glycerol 3-phosphate) by esterifying an acyl-group to the sn-2 position of the glycerol backbone. PA is then transferred to the inner mitochondrial membrane to continue cardiolipin synthesis. Fourth, magnesium-dependent phosphatidate cytidylyltransferase catalyzes the conversion of PA into CDP-diacylglycerol. Fifth, CDP-diacylglycerol--glycerol-3-phosphate 3-phosphatidyltransferase synthesizes phosphatidylglycerophosphate (PGP). Sixth, phosphatidylglycerophosphatase and protein-tyrosine phosphatase dephosphorylates PGP to form phosphatidylglycerol (PG). Last, cardiolipin synthase catalyzes the synthesis of cardiolipin by transferring a phosphatidyl group from a second CDP-diacylglycerol to PG. It requires a divalent metal cation cofactor.

## Proteins
Glycerol-3-phosphate dehydrogenase [NAD(+)], cytoplasmic (GPD1, P21695); 1-Acyl-sn-glycerol-3-phosphate acyltransferase epsilon (AGPAT5, Q9NUQ2); Phosphatidate cytidylyltransferase 2 (CDS2, O95674); CDP-diacylglycerol--glycerol-3-phosphate 3-phosphatidyltransferase, mitochondrial (PGS1, Q32NB8); Phosphatidylglycerophosphatase and protein-tyrosine phosphatase 1 (PTPMT1, Q8WUK0); Cardiolipin synthase (CRLS1, Q9UJA2); Glycerol-3-phosphate acyltransferase

## Genes in the diagram
GPAM

## Metabolites
CDP-DG(15:0/15:0); CDP-DG(i-21:0/i-21:0); Coenzyme A; Cytidine monophosphate; Cytidine triphosphate; Dihydroxyacetone phosphate; Glycerol 3-phosphate; Hydrogen Ion; LysoPA(15:0/0:0); NAD; NADH; PA(15:0/15:0); Pentadecanoyl-CoA; PG(16:0/16:0); PGP(15:0/15:0); Phosphate; Pyrophosphate; Water

## Reactions among these elements
1. Dihydroxyacetone phosphate + NADH => Glycerol 3-phosphate + NAD; enzyme: Glycerol-3-phosphate dehydrogenase [NAD(+)], cytoplasmic (GPD1)
2. CDP-DG(15:0/15:0) + Glycerol 3-phosphate => PGP(15:0/15:0) + Cytidine monophosphate; enzyme: CDP-diacylglycerol--glycerol-3-phosphate 3-phosphatidyltransferase, mitochondrial
3. Pentadecanoyl-CoA + Glycerol 3-phosphate => Coenzyme A + LysoPA(15:0/0:0); enzyme: Glycerol-3-phosphate acyltransferase (GPAM), glycerol-3-phosphate acyltransferase
4. LysoPA(15:0/0:0) + Pentadecanoyl-CoA => Coenzyme A + PA(15:0/15:0); enzyme: 1-Acyl-sn-glycerol-3-phosphate acyltransferase epsilon

## References
PMID 16678169, PMID 21173190, PMID 22409430, PMID 16460752, PMID 24549054, PMID 7772607, PMID 14702039, PMID 17974005